Organism: Bos taurus
Category: Metabolic

## Reactions
1. NADH + Dihydroxyacetone phosphate + Hydrogen Ion => NAD + Glycerol 3-phosphate; enzyme: Glycerol-3-phosphate dehydrogenase [NAD(+)], cytoplasmic (GPD1)
2. Glycerol 3-phosphate + cis-Vaccenoyl-CoA => Coenzyme A + LPA(18:1(11Z)/0:0); enzyme: Dihydroxyacetone phosphate acyltransferase (GNPAT)
3. Transport: LPA(18:1(11Z)/0:0) [Mitochondrial Outer Membrane] => LPA(18:1(11Z)/0:0) [Endoplasmic Reticulum Membrane]
4. Gondoyl-CoA + LPA(18:1(11Z)/0:0) => Coenzyme A + PA(18:1(11Z)/20:1(11Z)); enzyme: 1-acyl-sn-glycerol-3-phosphate acyltransferase alpha (AGPAT1)
5. Water + PA(18:1(11Z)/20:1(11Z)) => DG(18:1(11Z)/20:1(11Z)/0:0) + Phosphate; enzyme: Lipin 1 (LPIN1)
6. Nervonoyl-CoA + DG(18:1(11Z)/20:1(11Z)/0:0) => Coenzyme A + TG(18:1(11Z)/20:1(11Z)/24:1(15Z)); enzyme: Diacylglycerol O-acyltransferase 1 (DGAT1)

## Linked pathways
Glycolysis via Dihydroxyacetone phosphate

## Proteins
Glycerol-3-phosphate dehydrogenase [NAD(+)], cytoplasmic (GPD1, Q5EA88); Dihydroxyacetone phosphate acyltransferase (GNPAT, A4IF87); Lipin 1 (LPIN1, E1BPE8); Diacylglycerol O-acyltransferase 1 (DGAT1, Q8MK44); 1-acyl-sn-glycerol-3-phosphate acyltransferase alpha (AGPAT1, Q95JH2)

## Metabolites
Coenzyme A; DG(18:1(11Z)/20:1(11Z)/0:0); Dihydroxyacetone phosphate; Glycerol 3-phosphate; Gondoyl-CoA; Hydrogen Ion; LPA(18:1(11Z)/0:0); NAD; NADH; Nervonoyl-CoA; PA(18:1(11Z)/20:1(11Z)); Phosphate; TG(18:1(11Z)/20:1(11Z)/24:1(15Z)); Water; cis-Vaccenoyl-CoA

## Description
A triglyceride (TG, triacylglycerol, TAG, or triacylglyceride) is an ester derived from glycerol and three fatty acids. Triglycerides are the main constituents of body fat in humans and other animals, as well as vegetable fat. They are also present in the blood to enable the bidirectional transference of adipose fat and blood glucose from the liver, and are a major component of human skin oils (Wikipedia). De novo biosynthesis of triglycerides is also known as the phosphatidic acid pathway, and it is mainly associated with the liver and adipose tissue. All membrane-localized enzymes are coloured dark green in the image. First, dihydroxyacetone phosphate (or glycerone phosphate) from glycolysis is used by the cytosolic enzyme glycerol-3-phosphate dehydrogenase [NAD(+)] to synthesize sn-glycerol 3-phosphate. Second, the mitochondrial outer membrane enzyme glycerol-3-phosphate acyltransferase esterifies an acyl-group to the sn-1 position of sn-glycerol 3-phosphate to form 1-acyl-sn-glycerol 3-phosphate (lysophosphatidic acid or LPA). The next three steps are localized to the endoplasmic reticulum membrane. The enzyme 1-acyl-sn-glycerol-3-phosphate acyltransferase converts LPA into phosphatidic acid (1,2-diacyl-sn-glycerol 3-phosphate) by esterifying an acyl-group to the sn-2 position of the glycerol backbone. Next, magnesium-dependent phosphatidate phosphatase catalyzes the conversion of phosphatidic acid into diacylglycerol. Last, the enzyme diacylglycerol O-acyltransferase synthesizes triacylglycerol from diacylglycerol and a fatty acyl-CoA.

Pathway: De Novo Triacylglycerol Biosynthesis TG(18:1(11Z)/20:1(11Z)/24:1(15Z)) (SMP0075005, PW076021)